A KEGG organism pathway
Organism: Escherichia coli O83:H1 NRG 857C (AIEC) (Prokaryotes > Bacteria > Enterobacteria > Escherichia) (part 2 of 2)
Derived from the reference map by orthology, which does not show that the pathway is active here.

Further reactions
- L-Glutamate <=> L-Glutamyl-tRNA(Glu). tRNA(Glu) + L-Glutamate + ATP <=> L-Glutamyl-tRNA(Glu) + Diphosphate + AMP (R05578, EC 6.1.1.17). Catalysed by glutamyl-tRNA synthetase: gltX (NRG857_12045).
- L-Glutamyl-tRNA(Glu) <=> (S)-4-Amino-5-oxopentanoate. L-Glutamyl-tRNA(Glu) + NADPH + H+ <=> (S)-4-Amino-5-oxopentanoate + tRNA(Glu) + NADP+ (R04109, EC 1.2.1.70). Catalysed by glutamyl-tRNA reductase: hemA (NRG857_06195).
- (S)-4-Amino-5-oxopentanoate <=> 5-Aminolevulinate. 5-Aminolevulinate <=> (S)-4-Amino-5-oxopentanoate (R02272, EC 5.4.3.8). Catalysed by glutamate-1-semialdehyde 2,1-aminomutase: NRG857_00800.
- 5-Aminolevulinate <=> Porphobilinogen. 2 5-Aminolevulinate <=> Porphobilinogen + 2 H2O (R00036, EC 4.2.1.24). Catalysed by porphobilinogen synthase: NRG857_01735.
- Porphobilinogen <=> Hydroxymethylbilane. 4 Porphobilinogen + H2O <=> Hydroxymethylbilane + 4 Ammonia (R00084, EC 2.5.1.61). Catalysed by hydroxymethylbilane synthase: hemC (NRG857_18885).
- Hydroxymethylbilane <=> Uroporphyrinogen III. Hydroxymethylbilane <=> Uroporphyrinogen III + H2O (R03165, EC 4.2.1.75). Catalysed by uroporphyrinogen-III synthase: hemD (NRG857_18880).
- Uroporphyrinogen III <=> Precorrin 2. 2 S-Adenosyl-L-methionine + Uroporphyrinogen III <=> 2 S-Adenosyl-L-homocysteine + Precorrin 2 (R03194, EC 2.1.1.107). Catalysed by uroporphyrin-III C-methyltransferase / precorrin-2 dehydrogenase / sirohydrochlorin ferrochelatase: cysG (NRG857_16700); uroporphyrin-III C-methyltransferase: NRG857_18875.
- Precorrin 2 <=> Sirohydrochlorin. Precorrin 2 + NAD+ <=> Sirohydrochlorin + NADH + H+ (R03947, EC 1.3.1.76). Catalysed by uroporphyrin-III C-methyltransferase / precorrin-2 dehydrogenase / sirohydrochlorin ferrochelatase: cysG.
- Isocitrate <=> Glyoxylate. Isocitrate <=> Succinate + Glyoxylate (R00479, EC 4.1.3.1). Catalysed by isocitrate/methylisocitrate lyase: NRG857_20015.
- 3-Phospho-D-glycerate <=> 3-Phosphonooxypyruvate. 3-Phospho-D-glycerate + NAD+ <=> 3-Phosphonooxypyruvate + NADH + H+ (R01513, EC 1.1.1.95). Catalysed by D-3-phosphoglycerate dehydrogenase / 2-oxoglutarate reductase: NRG857_13890, NRG857_14295.
- Glycerone phosphate <=> Methylglyoxal. Glycerone phosphate <=> Methylglyoxal + Orthophosphate (R01016, EC 4.2.3.3). Catalysed by methylglyoxal synthase: mgsA (NRG857_04380).
- D-Ribose 5-phosphate <=> 5-Phospho-alpha-D-ribose 1-diphosphate. ATP + D-Ribose 5-phosphate <=> AMP + 5-Phospho-alpha-D-ribose 1-diphosphate (R01049, EC 2.7.6.1). Catalysed by ribose-phosphate pyrophosphokinase: NRG857_06180.
- L-Lysine <=> N6-Hydroxy-L-lysine. L-Lysine + Oxygen + NADPH + H+ <=> N6-Hydroxy-L-lysine + NADP+ + H2O (R00448, EC 1.14.13.59). Catalysed by lysine N6-hydroxylase: iucD (NRG857_30237).
- N6-Hydroxy-L-lysine <=> N6-Acetyl-N6-hydroxy-L-lysine. Acetyl-CoA + N6-Hydroxy-L-lysine <=> CoA + N6-Acetyl-N6-hydroxy-L-lysine (R03168, EC 2.3.1.102). Catalysed by acetyl CoA:N6-hydroxylysine acetyl transferase: iucB (NRG857_30239).
- N6-Acetyl-N6-hydroxy-L-lysine <=> N2-Citryl-N6-acetyl-N6-hydroxy-L-lysine. Citrate + N6-Acetyl-N6-hydroxy-L-lysine + ATP <=> N2-Citryl-N6-acetyl-N6-hydroxy-L-lysine + AMP + Diphosphate (R10090, EC 6.3.2.38). Catalysed by N2-citryl-N6-acetyl-N6-hydroxylysine synthase: iucA (NRG857_30241).
- N2-Citryl-N6-acetyl-N6-hydroxy-L-lysine <=> Aerobactin. N2-Citryl-N6-acetyl-N6-hydroxy-L-lysine + N6-Acetyl-N6-hydroxy-L-lysine + ATP <=> Aerobactin + AMP + Diphosphate (R10091, EC 6.3.2.39). Catalysed by aerobactin synthase: iucC (NRG857_30238).
- L-Serine <=> O-Acetyl-L-serine. L-Serine + Acetyl-CoA <=> O-Acetyl-L-serine + CoA (R00586, EC 2.3.1.30). Catalysed by serine O-acetyltransferase: cysE (NRG857_17945).
- Hydrogen sulfide + O-Acetyl-L-serine <=> Acetate + L-Cysteine. O-Acetyl-L-serine + Hydrogen sulfide <=> L-Cysteine + Acetate (R00897, EC 2.5.1.47). Catalysed by cysteine synthase: NRG857_12105.
- L-Serine <=> 5,10-Methylenetetrahydromethanopterin. L-Serine + 5,6,7,8-Tetrahydromethanopterin <=> 5,10-Methylenetetrahydromethanopterin + Glycine + H2O (R09099, EC 2.1.2.1). Catalysed by glycine hydroxymethyltransferase: glyA.
- 2-Phospho-D-glycerate <=> 3-Phospho-D-glycerate (R01518, EC 5.4.2.11, 5.4.2.12). Catalysed by 2,3-bisphosphoglycerate-dependent phosphoglycerate mutase: gpmA (NRG857_03340); 2,3-bisphosphoglycerate-independent phosphoglycerate mutase: NRG857_17970; 2,3-bisphosphoglycerate-dependent phosphoglycerate mutase: NRG857_22235.
- alpha-D-Glucose 6-phosphate <=> beta-D-Fructose 6-phosphate (R02740, EC 5.3.1.9). Catalysed by glucose-6-phosphate isomerase: pgi.
- 4-Hydroxybenzoate <=> Phenol. 4-Hydroxybenzoate <=> Phenol + CO2 (R01238, EC 4.1.1.61). Catalysed by flavin prenyltransferase: NRG857_11705.
- Formate <=> CO2. Formate + NAD+ <=> H+ + CO2 + NADH (R00519, EC 1.17.1.9). Catalysed by formate dehydrogenase major subunit: NRG857_19440, NRG857_19445; formate dehydrogenase iron-sulfur subunit: NRG857_19435; formate dehydrogenase subunit gamma: NRG857_19430.
- S-(Hydroxymethyl)glutathione <=> S-Formylglutathione. S-(Hydroxymethyl)glutathione + NAD+ <=> S-Formylglutathione + NADH + H+ (R06983, EC 1.1.1.284). Catalysed by S-(hydroxymethyl)glutathione dehydrogenase / alcohol dehydrogenase: NRG857_01685.
- S-Formylglutathione <=> Formate. S-Formylglutathione + H2O <=> Formate + Glutathione (R00527, EC 3.1.2.12). Catalysed by S-formylglutathione hydrolase: NRG857_01680, NRG857_10940.
- D-Gluconic acid <=> 6-Phospho-D-gluconate. ATP + D-Gluconic acid <=> ADP + 6-Phospho-D-gluconate (R01737, EC 2.7.1.12). Catalysed by gluconokinase: gntK (NRG857_17050), idnK (NRG857_21705).
- D-Gluconic acid <=> 2-Keto-D-gluconic acid. D-Gluconic acid + NADP+ <=> 2-Keto-D-gluconic acid + NADPH + H+ (R01739, EC 1.1.1.215). Catalysed by glyoxylate/hydroxypyruvate/2-ketogluconate reductase: NRG857_17690.
- 2-Dehydro-3-deoxy-D-gluconate <=> (4S)-4,6-Dihydroxy-2,5-dioxohexanoate. 2-Dehydro-3-deoxy-D-gluconate + NAD+ <=> (4S)-4,6-Dihydroxy-2,5-dioxohexanoate + NADH + H+ (R01542, EC 1.1.1.127). Catalysed by 2-dehydro-3-deoxy-D-gluconate 5-dehydrogenase: NRG857_14040.
- L-Aspartate 4-semialdehyde <=> (2S,4S)-4-Hydroxy-2,3,4,5-tetrahydrodipicolinate. L-Aspartate 4-semialdehyde + Pyruvate <=> (2S,4S)-4-Hydroxy-2,3,4,5-tetrahydrodipicolinate + H2O (R10147, EC 4.3.3.7). Catalysed by 4-hydroxy-tetrahydrodipicolinate synthase: NRG857_03045, NRG857_12370.
- 3-Hydroxypimeloyl-CoA <=> 3-Oxopimeloyl-CoA. 3-Hydroxypimeloyl-CoA + NAD+ <=> 3-Oxopimeloyl-CoA + NADH + H+ (R05305, EC 1.1.1.35). Catalysed by 3-hydroxyacyl-CoA dehydrogenase / enoyl-CoA hydratase / 3-hydroxybutyryl-CoA epimerase: fadJ; 3-hydroxyacyl-CoA dehydrogenase / enoyl-CoA hydratase / 3-hydroxybutyryl-CoA epimerase / enoyl-CoA isomerase: fadB.
- 3-Oxopimeloyl-CoA <=> Glutaryl-CoA. 3-Oxopimeloyl-CoA + CoA <=> Glutaryl-CoA + Acetyl-CoA (R05586, EC 2.3.1.16). Catalysed by acetyl-CoA acyltransferase: fadI, fadA.
- Xanthine <=> Urate. Xanthine + NAD+ + H2O <=> Urate + NADH + H+ (R02103, EC 1.17.1.4). Catalysed by xanthine dehydrogenase molybdenum-binding subunit: NRG857_14065; xanthine dehydrogenase FAD-binding subunit: NRG857_14070; xanthine dehydrogenase iron-sulfur-binding subunit: NRG857_14075.
- 5-Hydroxyisourate <=> 5-Hydroxy-2-oxo-4-ureido-2,5-dihydro-1H-imidazole-5-carboxylate. 5-Hydroxyisourate + H2O <=> 5-Hydroxy-2-oxo-4-ureido-2,5-dihydro-1H-imidazole-5-carboxylate (R06601, EC 3.5.2.17). Catalysed by 5-hydroxyisourate hydrolase: NRG857_09835.
- (S)-Allantoin <=> Allantoate. (S)-Allantoin + H2O <=> Allantoate (R02425, EC 3.5.2.5). Catalysed by allantoinase: NRG857_02420.
- Ammonia <=> L-Glutamine. ATP + L-Glutamate + Ammonia <=> ADP + Orthophosphate + L-Glutamine (R00253, EC 6.3.1.2). Catalysed by glutamine synthetase: glnA (NRG857_19300).
- (S)-Ureidoglycolate <=> Oxalureate. (S)-Ureidoglycolate + NAD+ <=> Oxalureate + NADH + H+ (R02935, EC 1.1.1.350). Catalysed by ureidoglycolate dehydrogenase (NAD+): NRG857_02445.
- (S)-Ureidoglycolate <=> Oxalureate. (S)-Ureidoglycolate + NADP+ <=> Oxalureate + NADPH + H+ (R02936, EC 1.1.1.154). Catalysed by ureidoglycolate dehydrogenase (NAD+): NRG857_02445.
- Allantoate <=> (S)-Ureidoglycine. Allantoate + H2O <=> (S)-Ureidoglycine + Ammonia + CO2 (R02423, EC 3.5.3.9). Catalysed by allantoate deiminase: NRG857_02440.
- (S)-Ureidoglycine <=> (S)-Ureidoglycolate. (S)-Ureidoglycine + H2O <=> (S)-Ureidoglycolate + Ammonia (R05554, EC 3.5.3.26). Catalysed by (S)-ureidoglycine aminohydrolase: NRG857_02435.
- Dimethyl sulfide <=> Dimethyl sulfoxide. Dimethyl sulfide + Menaquinone + H2O <=> Dimethyl sulfoxide + Menaquinol (R09501, EC 1.8.5.3). Catalysed by anaerobic dimethyl sulfoxide reductase subunit A: NRG857_04080; anaerobic dimethyl sulfoxide reductase subunit B: NRG857_04085; anaerobic dimethyl sulfoxide reductase subunit C: NRG857_04090.
- 3'-Phosphoadenylyl sulfate <=> Adenylyl sulfate. 3'-Phosphoadenylyl sulfate + H2O <=> Adenylyl sulfate + Orthophosphate (R00508, EC 3.1.3.7). Catalysed by 3'(2'), 5'-bisphosphate nucleotidase: NRG857_21455.
- O-Succinyl-L-homoserine + Hydrogen sulfide <=> L-Homocysteine + Succinate (R01288, EC 2.5.1.48). Catalysed by cystathionine gamma-synthase: NRG857_19665.
- Thiosulfate <=> Sulfite. Thiosulfate + Cyanide ion <=> Sulfite + Thiocyanate (R01931, EC 2.8.1.1). Catalysed by thiosulfate/3-mercaptopyruvate sulfurtransferase: sseA (NRG857_12545); thiosulfate sulfurtransferase: glpE (NRG857_16950); thiosulfate sulfurtransferase: NRG857_06715.
- Thiosulfate <=> Hydrogen sulfide. Thiosulfate + Menaquinol <=> Sulfite + Hydrogen sulfide + Menaquinone (R10149, EC 1.8.5.5). Catalysed by thiosulfate reductase cytochrome b subunit: NRG857_08365.
- Carbamoyl phosphate <=> Ammonia + CO2. ATP + Ammonia + HCO3- <=> ADP + Carbamoyl phosphate + H2O (R00150, EC 2.7.2.2). Catalysed by carbamate kinase: NRG857_01585, NRG857_02465, NRG857_14105, NRG857_19070, NRG857_21620.
- D-Glucose 1-phosphate <=> UDP-glucose. UTP + D-Glucose 1-phosphate <=> Diphosphate + UDP-glucose (R00289, EC 2.7.7.9). Catalysed by UTP--glucose-1-phosphate uridylyltransferase: NRG857_06350, NRG857_10385.
- UDP-glucose <=> UDP-glucuronate. UDP-glucose + H2O + 2 NAD+ <=> UDP-glucuronate + 2 NADH + 2 H+ (R00286, EC 1.1.1.22). Catalysed by UDPglucose 6-dehydrogenase: NRG857_10340.
- O-Phospho-L-serine <=> L-Serine. O-Phospho-L-serine + H2O <=> L-Serine + Orthophosphate (R00582, EC 3.1.3.3). Catalysed by phosphoserine phosphatase: serB (NRG857_22190).
- (R)-Lactate <=> Pyruvate. (R)-Lactate + NAD+ <=> Pyruvate + NADH + H+ (R00704, EC 1.1.1.28). Catalysed by D-lactate dehydrogenase (quinone): NRG857_10825; D-lactate dehydrogenase: NRG857_06940.
- Ethanol <=> Acetaldehyde. Ethanol + NADP+ <=> Acetaldehyde + NADPH + H+ (R00746, EC 1.1.1.2). Catalysed by alcohol/geraniol dehydrogenase (NADP+): NRG857_21710; alcohol dehydrogenase (NADP+): NRG857_01595.
- Ethanol <=> Acetaldehyde. Ethanol + NAD+ <=> Acetaldehyde + NADH + H+ (R00754, EC 1.1.1.1). Catalysed by S-(hydroxymethyl)glutathione dehydrogenase / alcohol dehydrogenase: NRG857_01685; alcohol dehydrogenase: NRG857_12240; acetaldehyde dehydrogenase / alcohol dehydrogenase: NRG857_06370; alcohol dehydrogenase, propanol-preferring: NRG857_07330; alcohol dehydrogenase: NRG857_17860.
- D-Fructose 1-phosphate <=> Glycerone phosphate. D-Fructose 1-phosphate <=> Glycerone phosphate + D-Glyceraldehyde (R02568, EC 4.1.2.13). Catalysed by fructose-bisphosphate aldolase, class II: NRG857_14340, NRG857_18185, NRG857_18190; fructose-bisphosphate aldolase, class I: NRG857_10645.
- D-Glucose 1-phosphate <=> alpha-D-Glucose. D-Glucose 1-phosphate + H2O <=> alpha-D-Glucose + Orthophosphate (R00947, EC 3.1.3.10). Catalysed by glucose-1-phosphatase: NRG857_04860; glucose-1-phosphatase: NRG857_19380.
- alpha-D-Glucose <=> beta-D-Glucose (R01602, EC 5.1.3.3). Catalysed by aldose 1-epimerase: galM (NRG857_03345), NRG857_19375.
- beta-D-Glucose <=> beta-D-Glucose 6-phosphate. ATP + beta-D-Glucose <=> ADP + beta-D-Glucose 6-phosphate (R01600, EC 2.7.1.2). Catalysed by glucokinase: glk (NRG857_12000).
- alpha-D-Glucose <=> alpha-D-Glucose 6-phosphate. ATP + alpha-D-Glucose <=> ADP + alpha-D-Glucose 6-phosphate (R01786, EC 2.7.1.2). Catalysed by glucokinase: glk.
- D-Glucose 1-phosphate <=> alpha-D-Glucose 6-phosphate (R00959, EC 5.4.2.2). Catalysed by phosphoglucomutase: NRG857_03110.
- Butanal <=> Butanoyl-CoA. Butanal + CoA + NAD+ <=> Butanoyl-CoA + NADH + H+ (R01172, EC 1.2.1.10). Catalysed by acetaldehyde dehydrogenase / alcohol dehydrogenase: NRG857_06370.
- Benzoyl phosphate <=> Benzoate. Benzoyl phosphate + H2O <=> Benzoate + Orthophosphate (R01421, EC 3.6.1.7). Catalysed by acylphosphatase: NRG857_04405.
- D-Glucuronate <=> D-Fructuronate (R01482, EC 5.3.1.12). Catalysed by glucuronate isomerase: NRG857_15390.
- Pyridoxine <=> Pyridoxal. Pyridoxine + NADP+ <=> Pyridoxal + NADPH + H+ (R01708, EC 1.1.1.65). Catalysed by pyridoxine 4-dehydrogenase: NRG857_06965.
- Pyridoxamine <=> Pyridoxal. Pyridoxamine + H2O + Oxygen <=> Pyridoxal + Ammonia + Hydrogen peroxide (R01710, EC 1.4.3.5). Catalysed by pyridoxamine 5'-phosphate oxidase: NRG857_08210.
- Pyridoxine <=> Pyridoxal. Pyridoxine + Oxygen <=> Pyridoxal + Hydrogen peroxide (R01711, EC 1.4.3.5). Catalysed by pyridoxamine 5'-phosphate oxidase: NRG857_08210.
- L-Homoserine <=> O-Phospho-L-homoserine. ATP + L-Homoserine <=> ADP + O-Phospho-L-homoserine (R01771, EC 2.7.1.39). Catalysed by homoserine kinase: NRG857_00020.
- O-Phospho-L-homoserine <=> L-Threonine. O-Phospho-L-homoserine + H2O <=> L-Threonine + Orthophosphate (R01466, EC 4.2.3.1). Catalysed by threonine synthase: NRG857_00025.
- L-Threonine <=> Glycine. L-Threonine <=> Glycine + Acetaldehyde (R00751, EC 4.1.2.48). Catalysed by threonine aldolase: NRG857_03930.
- L-Homoserine <=> L-Aspartate 4-semialdehyde. L-Homoserine + NAD+ <=> L-Aspartate 4-semialdehyde + NADH + H+ (R01773, EC 1.1.1.3). Catalysed by bifunctional aspartokinase / homoserine dehydrogenase 1: thrA; bifunctional aspartokinase / homoserine dehydrogenase 2: metL.
- L-Homoserine <=> L-Aspartate 4-semialdehyde. L-Homoserine + NADP+ <=> L-Aspartate 4-semialdehyde + NADPH + H+ (R01775, EC 1.1.1.3). Catalysed by bifunctional aspartokinase / homoserine dehydrogenase 1: thrA; bifunctional aspartokinase / homoserine dehydrogenase 2: metL.
- L-Homoserine <=> O-Succinyl-L-homoserine. Succinyl-CoA + L-Homoserine <=> CoA + O-Succinyl-L-homoserine (R01777, EC 2.3.1.46). Catalysed by homoserine O-succinyltransferase/O-acetyltransferase: NRG857_20005.
- Pectin <=> Pectate. Pectin + n H2O <=> n Methanol + Pectate (R02362, EC 3.1.1.11). Catalysed by pectinesterase: NRG857_03430.
- L-Rhamnose <=> L-Rhamnulose (R02437, EC 5.3.1.14). Catalysed by L-rhamnose isomerase: NRG857_19480.
- L-Rhamnulose <=> L-Rhamnulose 1-phosphate. ATP + L-Rhamnulose <=> ADP + L-Rhamnulose 1-phosphate (R03014, EC 2.7.1.5). Catalysed by rhamnulokinase: rhaB (NRG857_19485).
- L-Rhamnulose 1-phosphate <=> (S)-Lactaldehyde + Glycerone phosphate. L-Rhamnulose 1-phosphate <=> Glycerone phosphate + (S)-Lactaldehyde (R02263, EC 4.1.2.19). Catalysed by rhamnulose-1-phosphate aldolase: NRG857_19475.
- (S)-Lactaldehyde <=> (S)-Lactate. (S)-Lactaldehyde + NAD+ + H2O <=> (S)-Lactate + NADH + H+ (R01446, EC 1.2.1.22). Catalysed by lactaldehyde dehydrogenase / glycolaldehyde dehydrogenase: NRG857_07005.
- (S)-Lactate <=> Pyruvate. (S)-Lactate + NAD+ <=> Pyruvate + NADH + H+ (R00703, EC 1.1.1.27). Catalysed by L-lactate dehydrogenase: NRG857_20285.
- L-Rhamnonate <=> 2-Dehydro-3-deoxy-L-rhamnonate. L-Rhamnonate <=> 2-Dehydro-3-deoxy-L-rhamnonate + H2O (R03774, EC 4.2.1.90). Catalysed by L-rhamnonate dehydratase: NRG857_11395.
- 2-Dehydro-3-deoxy-L-rhamnonate <=> (S)-Lactaldehyde. 2-Dehydro-3-deoxy-L-rhamnonate <=> (S)-Lactaldehyde + Pyruvate (R02261, EC 4.1.2.53). Catalysed by 2-dehydro-3-deoxy-L-rhamnonate aldolase: NRG857_11385.
- D-Mannonate <=> D-Fructuronate. D-Mannonate + NAD+ <=> D-Fructuronate + NADH + H+ (R02454, EC 1.1.1.57). Catalysed by fructuronate reductase: NRG857_07640, NRG857_21805.
- Trimethylamine N-oxide <=> Trimethylamine. Trimethylamine + 2 Ferricytochrome c + H2O <=> Trimethylamine N-oxide + 2 Ferrocytochrome c + 2 H+ (R02560, EC 1.7.2.3). Catalysed by trimethylamine-N-oxide reductase (cytochrome c): NRG857_04840; trimethylamine-N-oxide reductase (cytochrome c): NRG857_09385.
- N-Succinyl-LL-2,6-diaminoheptanedioate <=> LL-2,6-Diaminoheptanedioate. N-Succinyl-LL-2,6-diaminoheptanedioate + H2O <=> Succinate + LL-2,6-Diaminoheptanedioate (R02734, EC 3.5.1.18). Catalysed by succinyl-diaminopimelate desuccinylase: NRG857_12335.
- LL-2,6-Diaminoheptanedioate <=> meso-2,6-Diaminoheptanedioate (R02735, EC 5.1.1.7). Catalysed by diaminopimelate epimerase: dapF (NRG857_18905).
- meso-2,6-Diaminoheptanedioate <=> L-Lysine. meso-2,6-Diaminoheptanedioate <=> L-Lysine + CO2 (R00451, EC 4.1.1.20). Catalysed by diaminopimelate decarboxylase: NRG857_14020.
- Oxamate + Carbamoyl phosphate <=> Oxalureate. Carbamoyl phosphate + Oxamate <=> Orthophosphate + Oxalureate (R02937, EC 2.1.3.5). Catalysed by oxamate carbamoyltransferase subunit AllF: NRG857_02450, NRG857_19080; oxamate carbamoyltransferase subunit AllG: NRG857_02455; oxamate carbamoyltransferase subunit AllH: NRG857_02460.
- L-Fucose <=> L-Fuculose (R03163, EC 5.3.1.25, 5.3.1.3). Catalysed by L-fucose/D-arabinose isomerase: fucI (NRG857_13725).
- L-Fuculose <=> L-Fuculose 1-phosphate. ATP + L-Fuculose <=> ADP + L-Fuculose 1-phosphate (R03241, EC 2.7.1.51). Catalysed by L-fuculokinase: NRG857_13730.
- L-Fuculose 1-phosphate <=> (S)-Lactaldehyde + Glycerone phosphate. L-Fuculose 1-phosphate <=> Glycerone phosphate + (S)-Lactaldehyde (R02262, EC 4.1.2.17). Catalysed by L-fuculose-phosphate aldolase: NRG857_13715.
- D-Fructose <=> D-Fructose 1-phosphate. Protein N(pi)-phospho-L-histidine + D-Fructose <=> Protein histidine + D-Fructose 1-phosphate (R03232, EC 2.7.1.202). Catalysed by fructose PTS system EIIA component: NRG857_18205; fructose PTS system EIIB component: NRG857_18200; fructose PTS system EIIBC or EIIC component: NRG857_11000, NRG857_18195.
- D-Allose <=> D-Allose 6-phosphate. ATP + D-Allose <=> ADP + D-Allose 6-phosphate (R03576, EC 2.7.1.55). Catalysed by allose kinase: NRG857_20490.
- D-Allose 6-phosphate <=> D-Allulose 6-phosphate (R09030, EC 5.3.1.6). Catalysed by ribose 5-phosphate isomerase B: NRG857_10090, NRG857_20520.
- D-Allulose 6-phosphate <=> D-Fructose 6-phosphate (R09031, EC 5.1.3.-). Catalysed by D-allulose-6-phosphate 3-epimerase: NRG857_20495.
- Geraniol <=> Geranial. Geraniol + NADP+ <=> Geranial + NADPH + H+ (R03581, EC 1.1.1.183). Catalysed by alcohol/geraniol dehydrogenase (NADP+): NRG857_21710.
- 7-Methyl-3-oxo-6-octenoyl-CoA <=> 5-Methylhex-4-enoyl-CoA + Acetyl-CoA. 7-Methyl-3-oxo-6-octenoyl-CoA + CoA <=> 5-Methylhex-4-enoyl-CoA + Acetyl-CoA (R08091, EC 2.3.1.16). Catalysed by acetyl-CoA acyltransferase: fadI, fadA.
- (2E)-5-Methylhexa-2,4-dienoyl-CoA <=> 3-Hydroxy-5-methylhex-4-enoyl-CoA. (2E)-5-Methylhexa-2,4-dienoyl-CoA + H2O <=> 3-Hydroxy-5-methylhex-4-enoyl-CoA (R08093, EC 4.2.1.17). Catalysed by 3-hydroxyacyl-CoA dehydrogenase / enoyl-CoA hydratase / 3-hydroxybutyryl-CoA epimerase: fadJ; 3-hydroxyacyl-CoA dehydrogenase / enoyl-CoA hydratase / 3-hydroxybutyryl-CoA epimerase / enoyl-CoA isomerase: fadB.
- 3-Hydroxy-5-methylhex-4-enoyl-CoA <=> 5-Methyl-3-oxo-4-hexenoyl-CoA. 3-Hydroxy-5-methylhex-4-enoyl-CoA + NAD+ <=> 5-Methyl-3-oxo-4-hexenoyl-CoA + NADH + H+ (R08094, EC 1.1.1.35). Catalysed by 3-hydroxyacyl-CoA dehydrogenase / enoyl-CoA hydratase / 3-hydroxybutyryl-CoA epimerase: fadJ; 3-hydroxyacyl-CoA dehydrogenase / enoyl-CoA hydratase / 3-hydroxybutyryl-CoA epimerase / enoyl-CoA isomerase: fadB.
- 5-Methyl-3-oxo-4-hexenoyl-CoA <=> 3-Methylcrotonyl-CoA. 5-Methyl-3-oxo-4-hexenoyl-CoA + CoA <=> 3-Methylcrotonyl-CoA + Acetyl-CoA (R08095, EC 2.3.1.16). Catalysed by acetyl-CoA acyltransferase: fadI, fadA.
- O-Phospho-L-serine <=> 3-Phosphonooxypyruvate. O-Phospho-L-serine + 2-Oxoglutarate <=> 3-Phosphonooxypyruvate + L-Glutamate (R04173, EC 2.6.1.52). Catalysed by phosphoserine aminotransferase: NRG857_04130.
- 2,3,4,5-Tetrahydrodipicolinate <=> (2S,4S)-4-Hydroxy-2,3,4,5-tetrahydrodipicolinate. 2,3,4,5-Tetrahydrodipicolinate + NAD+ + H2O <=> (2S,4S)-4-Hydroxy-2,3,4,5-tetrahydrodipicolinate + NADH + H+ (R04198, EC 1.17.1.8). Catalysed by 4-hydroxy-tetrahydrodipicolinate reductase: NRG857_00155.
- 2,3,4,5-Tetrahydrodipicolinate <=> (2S,4S)-4-Hydroxy-2,3,4,5-tetrahydrodipicolinate. 2,3,4,5-Tetrahydrodipicolinate + NADP+ + H2O <=> (2S,4S)-4-Hydroxy-2,3,4,5-tetrahydrodipicolinate + NADPH + H+ (R04199, EC 1.17.1.8). Catalysed by 4-hydroxy-tetrahydrodipicolinate reductase: NRG857_00155.
- Protoanemonin <=> cis-Acetylacrylate. Protoanemonin + H2O <=> cis-Acetylacrylate (R05510, EC 3.1.1.45). Catalysed by carboxymethylenebutenolidase: NRG857_19100.
- 2,3,4,5-Tetrahydrodipicolinate <=> N-Succinyl-2-L-amino-6-oxoheptanedioate. Succinyl-CoA + 2,3,4,5-Tetrahydrodipicolinate + H2O <=> CoA + N-Succinyl-2-L-amino-6-oxoheptanedioate (R04365, EC 2.3.1.117). Catalysed by 2,3,4,5-tetrahydropyridine-2,6-dicarboxylate N-succinyltransferase: dapD (NRG857_00850).
- N-Succinyl-LL-2,6-diaminoheptanedioate <=> N-Succinyl-2-L-amino-6-oxoheptanedioate. N-Succinyl-LL-2,6-diaminoheptanedioate + 2-Oxoglutarate <=> N-Succinyl-2-L-amino-6-oxoheptanedioate + L-Glutamate (R04475, EC 2.6.1.17). Catalysed by acetylornithine/N-succinyldiaminopimelate aminotransferase: argD (NRG857_16655).
- cis-4-Carboxymethylenebut-2-en-4-olide <=> 2-Maleylacetate. cis-4-Carboxymethylenebut-2-en-4-olide + H2O <=> 2-Maleylacetate (R03893, EC 3.1.1.45). Catalysed by carboxymethylenebutenolidase: NRG857_19100.
- trans-3-Chloro-2-propene-1-ol <=> trans-3-Chloroallyl aldehyde. trans-3-Chloro-2-propene-1-ol + NAD+ <=> trans-3-Chloroallyl aldehyde + NADH + H+ (R05233, EC 1.1.1.1). Catalysed by S-(hydroxymethyl)glutathione dehydrogenase / alcohol dehydrogenase: NRG857_01685; acetaldehyde dehydrogenase / alcohol dehydrogenase: NRG857_06370; alcohol dehydrogenase, propanol-preferring: NRG857_07330; alcohol dehydrogenase: NRG857_17860.
- cis-3-Chloro-2-propene-1-ol <=> cis-3-Chloroallyl aldehyde. cis-3-Chloro-2-propene-1-ol + NAD+ <=> cis-3-Chloroallyl aldehyde + NADH + H+ (R05234, EC 1.1.1.1). Catalysed by S-(hydroxymethyl)glutathione dehydrogenase / alcohol dehydrogenase: NRG857_01685; acetaldehyde dehydrogenase / alcohol dehydrogenase: NRG857_06370; alcohol dehydrogenase, propanol-preferring: NRG857_07330; alcohol dehydrogenase: NRG857_17860.
- Benzoylacetyl-CoA <=> Benzoyl-CoA. Benzoylacetyl-CoA + CoA <=> Benzoyl-CoA + Acetyl-CoA (R05506, EC 2.3.1.16). Catalysed by acetyl-CoA acyltransferase: fadI, fadA.
- Lactoyl-CoA <=> (S)-Lactate. Lactoyl-CoA + Acetate <=> (S)-Lactate + Acetyl-CoA (R05508, EC 2.8.3.1). Catalysed by propionate CoA-transferase: NRG857_21390.
- cis-2-Chloro-4-carboxymethylenebut-2-en-1,4-olide <=> 2-Chloromaleylacetate. cis-2-Chloro-4-carboxymethylenebut-2-en-1,4-olide + H2O <=> 2-Chloromaleylacetate (R05511, EC 3.1.1.45). Catalysed by carboxymethylenebutenolidase: NRG857_19100.
- trans-4-Carboxymethylenebut-2-en-4-olide <=> 2-Maleylacetate. trans-4-Carboxymethylenebut-2-en-4-olide + H2O <=> 2-Maleylacetate (R06838, EC 3.1.1.45). Catalysed by carboxymethylenebutenolidase: NRG857_19100.
- D-Mannonate <=> 2-Dehydro-3-deoxy-D-gluconate. D-Mannonate <=> 2-Dehydro-3-deoxy-D-gluconate + H2O (R05606, EC 4.2.1.8). Catalysed by mannonate dehydratase: NRG857_21800; mannonate dehydratase: NRG857_07915, NRG857_19790.
- 2,5-Dichloro-carboxymethylenebut-2-en-4-olide <=> 2,5-Dichloro-4-oxohex-2-enedioate. 2,5-Dichloro-carboxymethylenebut-2-en-4-olide + H2O <=> 2,5-Dichloro-4-oxohex-2-enedioate (R06835, EC 3.1.1.45). Catalysed by carboxymethylenebutenolidase: NRG857_19100.
- 1-Hydroxymethylnaphthalene <=> 1-Naphthaldehyde. 1-Hydroxymethylnaphthalene + NAD+ <=> 1-Naphthaldehyde + NADH + H+ (R06917, EC 1.1.1.1). Catalysed by S-(hydroxymethyl)glutathione dehydrogenase / alcohol dehydrogenase: NRG857_01685; acetaldehyde dehydrogenase / alcohol dehydrogenase: NRG857_06370; alcohol dehydrogenase, propanol-preferring: NRG857_07330; alcohol dehydrogenase: NRG857_17860.
- (2-Naphthyl)methanol <=> 2-Naphthaldehyde. (2-Naphthyl)methanol + NAD+ <=> 2-Naphthaldehyde + NADH + H+ (R06927, EC 1.1.1.1). Catalysed by S-(hydroxymethyl)glutathione dehydrogenase / alcohol dehydrogenase: NRG857_01685; acetaldehyde dehydrogenase / alcohol dehydrogenase: NRG857_06370; alcohol dehydrogenase, propanol-preferring: NRG857_07330; alcohol dehydrogenase: NRG857_17860.
- 3-Hydroxy-5-oxohexanoate <=> 3-Hydroxy-5-oxohexanoyl-CoA. 3-Hydroxy-5-oxohexanoate + Acetyl-CoA <=> 3-Hydroxy-5-oxohexanoyl-CoA + Acetate (R07832, EC 2.8.3.8). Catalysed by acetate CoA/acetoacetate CoA-transferase alpha subunit: NRG857_11270; acetate CoA/acetoacetate CoA-transferase beta subunit: NRG857_11275; acetate CoA-transferase: NRG857_08485.
- Trinitrotoluene <=> 4-Hydroxylamino-2,6-dinitrotoluene. Trinitrotoluene + 2 NADPH + 2 H+ <=> 4-Hydroxylamino-2,6-dinitrotoluene + 2 NADP+ + H2O (R08014, EC 1.-.-.-). Catalysed by nitroreductase: NRG857_03835; nitroreductase / dihydropteridine reductase: NRG857_02600; N-ethylmaleimide reductase: NRG857_08270.
- 2,4-Diamino-6-nitrotoluene <=> 2,4-Diamino-6-hydroxylaminotoluene (R08034, EC 1.12.99.6). Catalysed by hydrogenase large subunit: NRG857_04425, NRG857_14860; hydrogenase small subunit: NRG857_04420, NRG857_14875.
- Trinitrotoluene <=> 4-Hydroxylamino-2,6-dinitrotoluene. Trinitrotoluene + 2 NADH + 2 H+ <=> 4-Hydroxylamino-2,6-dinitrotoluene + 2 NAD+ + H2O (R08017, EC 1.-.-.-). Catalysed by nitroreductase: NRG857_03835; nitroreductase / dihydropteridine reductase: NRG857_02600; N-ethylmaleimide reductase: NRG857_08270.
- Trinitrotoluene <=> 2-Hydroxylamino-4,6-dinitrotoluene. Trinitrotoluene + 2 NADH + 2 H+ <=> 2-Hydroxylamino-4,6-dinitrotoluene + 2 NAD+ + H2O (R08042, EC 1.-.-.-). Catalysed by nitroreductase: NRG857_03835; nitroreductase / dihydropteridine reductase: NRG857_02600; N-ethylmaleimide reductase: NRG857_08270.
- Nerol <=> cis-Citral. Nerol + NADP+ <=> cis-Citral + NADPH + H+ (R08083, EC 1.1.1.183). Catalysed by alcohol/geraniol dehydrogenase (NADP+): NRG857_21710.
- 5-Fluoromuconolactone <=> 2-Maleylacetate. 5-Fluoromuconolactone + H2O <=> 2-Maleylacetate + Hydrofluoric acid (R08120, EC 3.1.1.45). Catalysed by carboxymethylenebutenolidase: NRG857_19100.
- 4-Fluoromuconolactone <=> 2-Maleylacetate. 4-Fluoromuconolactone + H2O <=> 2-Maleylacetate + Hydrofluoric acid (R08121, EC 3.1.1.45). Catalysed by carboxymethylenebutenolidase: NRG857_19100.
- 2,3,5-Trichlorodienelactone <=> 2,3,5-Trichloromaleylacetate. 2,3,5-Trichlorodienelactone + H2O <=> 2,3,5-Trichloromaleylacetate (R09136, EC 3.1.1.45). Catalysed by carboxymethylenebutenolidase: NRG857_19100.
- 3-Chloro-2-methyldienelactone <=> 3-Chloro-2-methylmaleylacetate. 3-Chloro-2-methyldienelactone + H2O <=> 3-Chloro-2-methylmaleylacetate (R09220, EC 3.1.1.45). Catalysed by carboxymethylenebutenolidase: NRG857_19100.
- 2-Chloro-5-methyl-cis-dienelactone <=> 2-Chloro-5-methylmaleylacetate. 2-Chloro-5-methyl-cis-dienelactone + H2O <=> 2-Chloro-5-methylmaleylacetate (R09222, EC 3.1.1.45). Catalysed by carboxymethylenebutenolidase: NRG857_19100.
- (R)-Lactate <=> Methylglyoxal. (R)-Lactate <=> Methylglyoxal + H2O (R09796, EC 4.2.1.130). Catalysed by D-lactate dehydratase / protein deglycase: NRG857_09820.
- Methanesulfonic acid <=> Sulfite. Methanesulfonic acid + Reduced FMN + Oxygen <=> FMN + Sulfite + H2O + Formaldehyde (R10206, EC 1.14.14.34, 1.14.14.5). Catalysed by FMN reductase: NRG857_04285; alkanesulfonate monooxygenase: NRG857_04275.
- 3,24-Dioxocholest-4-en-26-oyl-CoA <=> 3-Oxochol-4-en-24-oyl-CoA. 3,24-Dioxocholest-4-en-26-oyl-CoA + CoA <=> 3-Oxochol-4-en-24-oyl-CoA + Propanoyl-CoA (R13467, EC 2.3.1.16). Catalysed by acetyl-CoA acyltransferase: fadI, fadA.
- 3,22-Dioxochol-4-en-24-oyl-CoA <=> 3-Oxopregnene-20-carboxyl-CoA. 3,22-Dioxochol-4-en-24-oyl-CoA + CoA <=> 3-Oxopregnene-20-carboxyl-CoA + Acetyl-CoA (R13471, EC 2.3.1.16). Catalysed by acetyl-CoA acyltransferase: fadI, fadA.
- 3-[(3aS,4S,5R,7aS)-5-Hydroxy-7a-methyl-1-oxooctahydro-1H-inden-4-yl]-3-oxopropanoyl-CoA <=> (3aS,4S,5R,7aS)-5-Hydroxy-7a-methyl-1-oxooctahydro-1H-indene-4-carboxyl-CoA + Acetyl-CoA. 3-[(3aS,4S,5R,7aS)-5-Hydroxy-7a-methyl-1-oxooctahydro-1H-inden-4-yl]-3-oxopropanoyl-CoA + CoA <=> (3aS,4S,5R,7aS)-5-Hydroxy-7a-methyl-1-oxooctahydro-1H-indene-4-carboxyl-CoA + Acetyl-CoA (R13479, EC 2.3.1.16). Catalysed by acetyl-CoA acyltransferase: fadI, fadA.
- 9-Carboxy-6-methyl-3,7-dioxononanoyl-CoA <=> 7-Carboxy-4-methyl-5-oxoheptanoyl-CoA. 9-Carboxy-6-methyl-3,7-dioxononanoyl-CoA + CoA <=> 7-Carboxy-4-methyl-5-oxoheptanoyl-CoA + Acetyl-CoA (R13483, EC 2.3.1.16). Catalysed by acetyl-CoA acyltransferase: fadI, fadA.
- Triuret <=> 1-Carboxybiuret. Triuret + H2O <=> 1-Carboxybiuret + Ammonia (R13636, EC 3.5.2.-). Catalysed by triuret hydrolase: NRG857_19090.

Other genes on the map
- NRG857_14045: 5-keto-4-deoxyuronate isomerase [K01815; EC 5.3.1.17]
- NRG857_13735: L-fucose mutarotase [K02431; EC 5.1.3.29]
- NRG857_04835: trimethylamine N-oxide (TMAO) reductase I, cytochrome c-type subunit [K03532]
- torD (NRG857_04845): chaperone protein TorD [K03533]
- NRG857_12565: [2Fe-2S] ferredoxin [K04755]
- NRG857_09390: TMAO reductase III (TorYZ), cytochrome c-type subunit [K07821]

This pathway is Microbial metabolism in diverse environments - Escherichia coli O83:H1 NRG 857C (AIEC).
KEGG pathway eln01120

Modules complete in this genome
- Pentose phosphate pathway (Pentose phosphate cycle) (M00004)
- Pentose phosphate pathway, oxidative phase, glucose-6P => ribulose-5P (M00006)
- Pentose phosphate pathway, non-oxidative phase, fructose-6P => ribose-5P (M00007)
- Entner-Doudoroff pathway, glucose-6P => glyceraldehyde-3P + pyruvate (M00008)
- Assimilatory sulfate reduction, sulfate => H2S (M00176)
- Ascorbate degradation, ascorbate => D-xylulose-5P (M00550)
- Dissimilatory nitrate reduction, nitrate => ammonia (M00530)
- Galacturonate degradation, bacteria, galacturonate => pyruvate + glyceraldehyde-3P (M00631)
- Phosphate acetyltransferase-acetate kinase pathway, acetyl-CoA => acetate (M00579)
- CAM (Crassulacean acid metabolism), dark (M00168)
- Lysine degradation, bacteria, L-lysine => succinate (M00956)
- Methylcitrate cycle (M00982)
